Cardiolipin Biosynthesis CL(22:6(4Z,7Z,10Z,13Z,16Z,19Z)/20:3(11Z,14Z,17Z)/22:5(4Z,7Z,10Z,13Z,16Z)/18:4(6Z,9Z,12Z,15Z)) (SMP0335227)

Organism: Mus musculus
Category: Metabolite Pathway / Metabolic

Summary:
Cardiolipin (CL) is an important component of the inner mitochondrial membrane where it constitutes about 20% of the total lipid composition. It is essential for the optimal function of numerous enzymes that are involved in mitochondrial energy metabolism (Wikipedia). Cardiolipin biosynthesis occurs mainly in the mitochondria, but there also exists an alternative synthesis route for CDP-diacylglycerol that takes place in the endoplasmic reticulum. This second route may supplement this pathway. All membrane-localized enzymes are coloured dark green in the image. First, dihydroxyacetone phosphate (or glycerone phosphate) from glycolysis is used by the cytosolic enzyme glycerol-3-phosphate dehydrogenase [NAD(+)] to synthesize sn-glycerol 3-phosphate. Second, the mitochondrial outer membrane enzyme glycerol-3-phosphate acyltransferase esterifies an acyl-group to the sn-1 position of sn-glycerol 3-phosphate to form 1-acyl-sn-glycerol 3-phosphate (lysophosphatidic acid or LPA). Third, the enzyme 1-acyl-sn-glycerol-3-phosphate acyltransferase converts LPA into phosphatidic acid (PA or 1,2-diacyl-sn-glycerol 3-phosphate) by esterifying an acyl-group to the sn-2 position of the glycerol backbone. PA is then transferred to the inner mitochondrial membrane to continue cardiolipin synthesis. Fourth, magnesium-dependent phosphatidate cytidylyltransferase catalyzes the conversion of PA into CDP-diacylglycerol. Fifth, CDP-diacylglycerol--glycerol-3-phosphate 3-phosphatidyltransferase synthesizes phosphatidylglycerophosphate (PGP). Sixth, phosphatidylglycerophosphatase and protein-tyrosine phosphatase dephosphorylates PGP to form phosphatidylglycerol (PG). Last, cardiolipin synthase catalyzes the synthesis of cardiolipin by transferring a phosphatidyl group from a second CDP-diacylglycerol to PG. It requires a divalent metal cation cofactor.

References:
PMID 3027100, PMID 3755721, PMID 3015943, PMID 1721057, PMID 16682971, PMID 16141072